Organism: Rattus norvegicus
Category: Metabolic

Summary:
A triglyceride (TG, triacylglycerol, TAG, or triacylglyceride) is an ester derived from glycerol and three fatty acids. Triglycerides are the main constituents of body fat in humans and other animals, as well as vegetable fat. They are also present in the blood to enable the bidirectional transference of adipose fat and blood glucose from the liver, and are a major component of human skin oils (Wikipedia). De novo biosynthesis of triglycerides is also known as the phosphatidic acid pathway, and it is mainly associated with the liver and adipose tissue. All membrane-localized enzymes are coloured dark green in the image. First, dihydroxyacetone phosphate (or glycerone phosphate) from glycolysis is used by the cytosolic enzyme glycerol-3-phosphate dehydrogenase [NAD(+)] to synthesize sn-glycerol 3-phosphate. Second, the mitochondrial outer membrane enzyme glycerol-3-phosphate acyltransferase esterifies an acyl-group to the sn-1 position of sn-glycerol 3-phosphate to form 1-acyl-sn-glycerol 3-phosphate (lysophosphatidic acid or LPA). The next three steps are localized to the endoplasmic reticulum membrane. The enzyme 1-acyl-sn-glycerol-3-phosphate acyltransferase converts LPA into phosphatidic acid (1,2-diacyl-sn-glycerol 3-phosphate) by esterifying an acyl-group to the sn-2 position of the glycerol backbone. Next, magnesium-dependent phosphatidate phosphatase catalyzes the conversion of phosphatidic acid into diacylglycerol. Last, the enzyme diacylglycerol O-acyltransferase synthesizes triacylglycerol from diacylglycerol and a fatty acyl-CoA.

Steps:
1. NADH + Dihydroxyacetone phosphate + Hydrogen Ion => NAD + Glycerol 3-phosphate; catalysed by Glycerol-3-phosphate dehydrogenase [NAD(+)], cytoplasmic (Gpd1l)
2. Anteisoheneicosanoyl-CoA + Glycerol 3-phosphate => Coenzyme A + LPA(a-21:0/0:0); catalysed by Glycerol-3-phosphate acyltransferase 2, mitochondrial (Gpat2)
3. Transport: LPA(a-21:0/0:0) [Mitochondrial Outer Membrane] => LPA(a-21:0/0:0) [Endoplasmic Reticulum Membrane]
4. Isododecanoyl-CoA + LPA(a-21:0/0:0) => Coenzyme A + PA(a-21:0/i-12:0); catalysed by 1-acylglycerol-3-phosphate O-acyltransferase 1
5. Water + PA(a-21:0/i-12:0) => DG(a-21:0/i-12:0/0:0) + Phosphate; catalysed by Lipin 2
6. DG(a-21:0/i-12:0/0:0) + Isoeicosanoyl-CoA => Coenzyme A + TG(a-21:0/i-12:0/i-20:0); catalysed by Diacylglycerol O-acyltransferase (Dgat1)

Linked pathways:
Glycolysis via Dihydroxyacetone phosphate

Proteins:
Glycerol-3-phosphate dehydrogenase [NAD(+)] (Gpd1l, D3ZAP9); Glycerol-3-phosphate acyltransferase 2, mitochondrial (Gpat2, D3ZI76); 1-acylglycerol-3-phosphate O-acyltransferase 1; Lipin 2; Diacylglycerol O-acyltransferase 1 (Dgat1, Q9ERM3)

Metabolites:
Anteisoheneicosanoyl-CoA; Coenzyme A; DG(a-21:0/i-12:0/0:0); Dihydroxyacetone phosphate; Glycerol 3-phosphate; Hydrogen Ion; Isododecanoyl-CoA; Isoeicosanoyl-CoA; LPA(a-21:0/0:0); NAD; NADH; PA(a-21:0/i-12:0); Phosphate; TG(a-21:0/i-12:0/i-20:0); Water

Pathway: De Novo Triacylglycerol Biosynthesis TG(a-21:0/i-12:0/i-20:0) (SMP0106889, PW107930)